AGORA2 Salmonella enterica subsp enterica serovar Enteritidis str 639016 6: Sulfur metabolism
Organism: Salmonella enterica subsp enterica serovar Enteritidis str 639016 6
6 reactions and 8 genes.

1. Adenosine phosphosulfate reductase (Menaquinol) (APSRmq), EC 1.8.4.8
   Menaquinol 8 + Phosphoadenosine phosphosulfate → 2 proton + Menaquinone 8 + adenosine 3,5-bismonophosphate(4-) + Sulfite  (cytosol)
   Genes: 887065.3.2454_12.peg

2. sulfite reductase (NADPH2) (SULRi), EC 1.8.1.2
   5 proton + 3 Nicotinamide adenine dinucleotide phosphate - reduced + Sulfite → 3 Water + Hydrogen sulfide + 3 Nicotinamide adenine dinucleotide phosphate  (cytosol)
   Genes: 887065.3.2455_14.peg or 887065.3.2456_15.peg

3. Thiosulfate Sulfurtransferase (THSFST), EC 2.8.1.1
   hydrogen cyanide + thiosulfate(2-) ⇌ proton + Sulfite + thiocyanate  (cytosol)
   Genes: SEEE0166_RS28970

4. Sulfate adenyltransferase (SADT2), EC 2.7.7.4
   ATP + GTP + Water + sulfate → 5-adenylyl sulfate(2-) + GDP + hydrogenphosphate + Diphosphate  (cytosol)
   Genes: SEEE0166_RS35615 and SEEE0166_RS35620

5. AMP,sulfite:thioredoxin-disulfide oxidoreductase(adenosine-5-phosphosulfate-forming) (PAAMOR), EC 1.8.4.10
   Water + Phosphoadenosine phosphosulfate + Reduced thioredoxin → AMP + 2 proton + hydrogenphosphate + Sulfite + Oxidized thioredoxin  (cytosol)
   Genes: SEEE0166_RS35675 and unknown gene

6. Thioredoxin reductase (EC 1.8.1.9) (TRDRr)
   proton + Nicotinamide adenine dinucleotide phosphate - reduced + Oxidized thioredoxin ⇌ Nicotinamide adenine dinucleotide phosphate + Reduced thioredoxin  (cytosol)
   Genes: SEEE0166_RS43105